Terpenoid backbone biosynthesis in Streptococcus suis D12
Subsystem of Path2Models BMID000000142196, a genome-scale metabolic model of Streptococcus suis D12. It holds 14 reactions and 12 genes.
The model assigns no subsystems; reactions are grouped by the KEGG pathway of their KEGG reaction, so a group may be only a fragment of its pathway. Arrows are two-way because the pipeline did not curate directions.

1. acetyl-CoA:acetoacetyl-CoA C-acetyltransferase (thioester-hydrolysing, carboxymethyl-forming) (MNXR2982_i), EC 2.3.3.10, 4.1.3.5
   H(+) + CoA + (3S)-3-hydroxy-3-methylglutaryl-CoA(5-) <=> acetoacetyl-CoA(4-) + H2O + acetyl-CoA(4-)  (intracellular)
   Genes: SSUD12_1596

2. Acetyl-CoA:acetyl-CoA C-acetyltransferase (MNXR341_i), EC 2.3.1.16, 2.3.1.9
   CoA + acetoacetyl-CoA(4-) <=> 2 acetyl-CoA(4-)  (intracellular)
   Genes: SSUD12_1595

3. (R)-Mevalonate:NAD+ oxidoreductase (CoA-acetylating) (MNXR14942_i), EC 1.1.1.88
   2 H(+) + 2 NADH(2-) + (3S)-3-hydroxy-3-methylglutaryl-CoA(5-) <=> CoA + (R)-mevalonate + 2 NAD(+)  (intracellular)
   Genes: SSUD12_1597

4. ATP:(R)-mevalonate 5-phosphotransferase (MNXR3507_i), EC 2.7.1.36
   H(+) + (R)-5-phosphonatomevalonate(3-) + ADP <=> ATP + (R)-mevalonate  (intracellular)
   Genes: SSUD12_0267

5. (R)-Mevalonate:NADP+ oxidoreductase (CoA acylating) (MNXR2981_i), EC 1.1.1.34
   2 H(+) + (3S)-3-hydroxy-3-methylglutaryl-CoA(5-) + 2 NADPH <=> CoA + (R)-mevalonate + 2 NADP(+)  (intracellular)
   Genes: SSUD12_1597

6. Isopentenyl-diphosphate delta3-delta2-isomerase (MNXR55657_i), EC 5.3.3.2
   Dimethylallyl diphosphate <=> Isopentenyl diphosphate  (intracellular)
   Genes: SSUD12_0270

7. ATP:(R)-5-diphosphomevalonate carboxy-lyase (adding ATP; isopentenyl-diphosphate-forming) (MNXR55296_i), EC 4.1.1.33
   H(+) + CO(2) + ADP + Isopentenyl diphosphate + phosphate <=> ATP + (R)-Mevalonate-5-diphosphate  (intracellular)
   Genes: SSUD12_0268

8. ATP:(R)-5-phosphomevalonate phosphotransferase (MNXR55839_i), EC 2.7.4.2
   (R)-Mevalonate-5-diphosphate + ADP <=> H(+) + ATP + (R)-5-phosphonatomevalonate(3-)  (intracellular)
   Genes: SSUD12_0269

9. GPPSYN-RXN (MNXR55238_i), EC 2.5.1.1, 2.5.1.10, 2.5.1.29
   Dimethylallyl diphosphate + Isopentenyl diphosphate <=> Geranyl diphosphate + diphosphate(3-)  (intracellular)
   Genes: SSUD12_1619

10. Geranyl-diphosphate:isopentenyl-diphosphate geranyltrans-transferase (MNXR55607_i), EC 2.5.1.1, 2.5.1.10, 2.5.1.29
   Geranyl diphosphate + Isopentenyl diphosphate <=> diphosphate(3-) + Farnesyl diphosphate  (intracellular)
   Genes: SSUD12_1619

11. (2E,6E)-farnesyl-diphosphate:isopentenyl-diphosphate cistransferase (adding 8 isopentenyl units) (MNXR55990_i), EC 2.5.1.31
   Farnesyl diphosphate + 8 Isopentenyl diphosphate <=> 8 diphosphate(3-) + Undecaprenyl diphosphate  (intracellular)
   Genes: SSUD12_1934

12. CTP: 2-C-Methyl-D-erythritol 4-phosphate cytidylyltransferase (MNXR3483_i), EC 2.7.7.60
   H(+) + diphosphate(3-) + 4-CDP-2-C-methyl-D-erythritol(2-) <=> H(+) + 2-C-methyl-D-erythritol 4-phosphate(2-) + CTP(3-)  (intracellular)
   Genes: SSUD12_1359

13. trans,trans-Farnesyl-diphosphate:isopentenyl-diphosphate farnesyltranstransferase (MNXR55435_i), EC 2.5.1.29
   Farnesyl diphosphate + Isopentenyl diphosphate <=> diphosphate(3-) + Geranylgeranyl diphosphate  (intracellular)
   Genes: SSUD12_1619

14. (2E,6E)-farnesyl-diphosphate:isopentenyl-diphosphate farnesyltranstransferase (adding 4 isopentenyl units) (MNXR57009_i), EC 2.5.1.30
   Farnesyl diphosphate + 4 Isopentenyl diphosphate <=> 4 diphosphate(3-) + all-trans-Heptaprenyl diphosphate  (intracellular)
   Genes: SSUD12_1727 or SSUD12_1729